A KEGG organism pathway
Organism: Edwardsiella sp. EA181011 (Prokaryotes > Bacteria > Enterobacteria > Edwardsiella)
Genes are placed on KEGG's reference pathway by orthology. The organism may not use every step.

Reaction sequence 1 (genes listed for only part of it):
(1) L-Glutamate => 4-Aminobutanoate. L-Glutamate <=> 4-Aminobutanoate + CO2 (R00261, EC 4.1.1.15). Catalysed by glutamate decarboxylase: QY76_05970.
(2) 4-Aminobutanoate <=> Succinate semialdehyde. Reaction R01648 or R10178. No gene is listed for this step.
(3) Succinate semialdehyde => Succinate. Succinate semialdehyde + NAD+ + H2O <=> Succinate + NADH + H+ (R00713, EC 1.2.1.16). Catalysed by succinate-semialdehyde dehydrogenase / glutarate-semialdehyde dehydrogenase: gabD (QY76_13770). Alternatively: Succinate semialdehyde + NADP+ + H2O <=> Succinate + NADPH + H+ (R00714, EC 1.2.1.16, 1.2.1.79). Catalysed by succinate-semialdehyde dehydrogenase / glutarate-semialdehyde dehydrogenase: gabD.

Further reactions:
- L-Glutamate <=> Ammonia + 2-Oxoglutarate. L-Glutamate + NADP+ + H2O <=> 2-Oxoglutarate + Ammonia + NADPH + H+ (R00248, EC 1.4.1.13, 1.4.1.4). Catalysed by glutamate dehydrogenase (NADP+): QY76_03720; glutamate synthase (NADPH) small chain: QY76_00270.
- L-Glutamine + 2-Oxoglutarate => L-Glutamate. 2 L-Glutamate + NADP+ <=> L-Glutamine + 2-Oxoglutarate + NADPH + H+ (R00114, EC 1.4.1.13). Catalysed by glutamate synthase (NADPH) small chain: QY76_00270.
- L-Glutamate => L-Glutamine. ATP + L-Glutamate + Ammonia <=> ADP + Orthophosphate + L-Glutamine (R00253, EC 6.3.1.2). Catalysed by glutamine synthetase: glnA (QY76_03085).
- L-Glutamine => Ammonia + L-Glutamate. L-Glutamine + H2O <=> L-Glutamate + Ammonia (R00256, EC 3.5.1.2, 6.3.5.5). Catalysed by glutaminase: QY76_01545, QY76_05980; carbamoyl-phosphate synthase large subunit: carB (QY76_17310); carbamoyl-phosphate synthase small subunit: QY76_17315.
- L-Glutamine => Carbamoyl phosphate. 2 ATP + L-Glutamine + HCO3- + H2O <=> 2 ADP + Orthophosphate + L-Glutamate + Carbamoyl phosphate (R00575, EC 6.3.5.5). Catalysed by carbamoyl-phosphate synthase large subunit: carB; carbamoyl-phosphate synthase small subunit: QY76_17315.
- L-Glutamine => D-Glucosamine 6-phosphate. L-Glutamine + D-Fructose 6-phosphate <=> L-Glutamate + D-Glucosamine 6-phosphate (R00768, EC 2.6.1.16). Catalysed by glutamine---fructose-6-phosphate transaminase (isomerizing): QY76_02850.
- L-Glutamine => 5-Phosphoribosylamine. 5-Phosphoribosylamine + Diphosphate + L-Glutamate <=> L-Glutamine + 5-Phospho-alpha-D-ribose 1-diphosphate + H2O (R01072, EC 2.4.2.14). Catalysed by amidophosphoribosyltransferase: QY76_08315.
- L-Alanine <=> Pyruvate. L-Alanine + 2-Oxoglutarate <=> Pyruvate + L-Glutamate (R00258, EC 2.6.1.2). Catalysed by alanine-synthesizing transaminase: QY76_08410.
- Pyruvate => L-Alanine. L-Alanine + NAD+ + H2O <=> Pyruvate + Ammonia + NADH + H+ (R00396, EC 1.4.1.1). Catalysed by alanine dehydrogenase: QY76_07340.
- L-Aspartate <=> Oxaloacetate. L-Aspartate + 2-Oxoglutarate <=> Oxaloacetate + L-Glutamate (R00355, EC 2.6.1.1). Catalysed by aspartate aminotransferase: QY76_14065.
- L-Aspartate => L-Asparagine. ATP + L-Aspartate + Ammonia <=> AMP + Diphosphate + L-Asparagine (R00483, EC 6.3.1.1). Catalysed by aspartate--ammonia ligase: QY76_02925.
- L-Asparagine => L-Aspartate. L-Asparagine + H2O <=> L-Aspartate + Ammonia (R00485, EC 3.5.1.1). Catalysed by L-asparaginase: ansB (QY76_09425), ansA (QY76_12480).
- L-Aspartate => Fumarate. L-Aspartate <=> Fumarate + Ammonia (R00490, EC 4.3.1.1). Catalysed by aspartate ammonia-lyase: aspA (QY76_01305).
- L-Aspartate <=> D-Aspartate (R00491, EC 5.1.1.13). Catalysed by aspartate racemase: QY76_15560.
- L-Aspartate <=> L-Asparagine. ATP + L-Aspartate + L-Glutamine + H2O <=> AMP + Diphosphate + L-Asparagine + L-Glutamate (R00578, EC 6.3.5.4). Catalysed by asparagine synthase (glutamine-hydrolysing): asnB (QY76_07410).
- L-Aspartate => N6-(1,2-Dicarboxyethyl)-AMP. GTP + IMP + L-Aspartate <=> GDP + Orthophosphate + N6-(1,2-Dicarboxyethyl)-AMP (R01135, EC 6.3.4.4). Catalysed by adenylosuccinate synthase: QY76_01110.
- N6-(1,2-Dicarboxyethyl)-AMP => Fumarate. N6-(1,2-Dicarboxyethyl)-AMP <=> Fumarate + AMP (R01083, EC 4.3.2.2). Catalysed by adenylosuccinate lyase: QY76_09945.
- L-Aspartate => N-Carbamoyl-L-aspartate. Carbamoyl phosphate + L-Aspartate <=> Orthophosphate + N-Carbamoyl-L-aspartate (R01397, EC 2.1.3.2). Catalysed by aspartate carbamoyltransferase catalytic subunit: QY76_04995; aspartate carbamoyltransferase regulatory subunit: QY76_05000.
- L-Aspartate => N-(L-Arginino)succinate. ATP + L-Citrulline + L-Aspartate <=> AMP + Diphosphate + N-(L-Arginino)succinate (R01954, EC 6.3.4.5). Catalysed by argininosuccinate synthase: QY76_03150.
- N-(L-Arginino)succinate => Fumarate. N-(L-Arginino)succinate <=> Fumarate + L-Arginine (R01086, EC 4.3.2.1). Catalysed by argininosuccinate lyase: QY76_03155.

Compounds on the reference map, across all species:
Ammonia; Pyruvate; L-Glutamate; 2-Oxoglutarate; Oxaloacetate; L-Alanine; Succinate; L-Aspartate; L-Glutamine; Fumarate; L-Asparagine; Citrate; Carbamoyl phosphate; Succinate semialdehyde; 4-Aminobutanoate; D-Glucosamine 6-phosphate; D-Aspartate; N-Carbamoyl-L-aspartate; 2-Oxoglutaramate; N-Acetyl-L-aspartate; 2-Oxosuccinamate; 5-Phosphoribosylamine; N-(L-Arginino)succinate; N6-(1,2-Dicarboxyethyl)-AMP; (S)-1-Pyrroline-5-carboxylate; N-Acetylaspartylglutamate; beta-Citryl-L-glutamate; N-Acetylaspartylglutamylglutamate

Name of this pathway: Alanine, aspartate and glutamate metabolism - Edwardsiella sp. EA181011
KEGG pathway edw00250
Class: Metabolism > Amino acid metabolism

Related pathways:
- Glycolysis / Gluconeogenesis; Citrate cycle (TCA cycle); Arginine biosynthesis; Purine metabolism; Pyrimidine metabolism; Glycine, serine and threonine metabolism; Monobactam biosynthesis; Lysine biosynthesis; Arginine and proline metabolism; Histidine metabolism; beta-Alanine metabolism; Cyanoamino acid metabolism; D-Amino acid metabolism; Glutathione metabolism; Amino sugar and nucleotide sugar metabolism; Pyruvate metabolism; Glyoxylate and dicarboxylate metabolism; Butanoate metabolism; C5-Branched dibasic acid metabolism; Nicotinate and nicotinamide metabolism; Pantothenate and CoA biosynthesis; Porphyrin metabolism; Nitrogen metabolism
